Methylglyoxal Metabolism in an organism or community that the file does not name
Subsystem of 709 (emmaatlls/git_repository_emma), a genome-scale metabolic model of an organism or community that the file does not name. It holds 7 reactions and 16 genes.
The model file names no subsystems; reactions are grouped by the subsystem or pathway that their identifiers have in BiGG, VMH, KEGG or MetaCyc, so a group may be only a fragment of its pathway.

1. Methylglyoxal synthase (MGSA), EC 4.2.3.3
   Dihydroxyacetone phosphate => Methylglyoxal + Phosphate  (cytosol)
   Genes: BFONLB_04332 (can also be spontaneous)

2. Aldose reductase (methylglyoxal) (ALR2), EC 1.1.1.-
   H+ + Methylglyoxal + NADPH => Acetol cytosol + NADP+  (cytosol)
   Genes: BFONLB_01591 or BFONLB_01738 or BFONLB_03367 or BFONLB_03908

3. Glyoxalase III (GLYOX3), EC 4.2.1.130
   H2O + Methylglyoxal => H+ + D-Lactate  (cytosol)
   Genes: BFONLB_06944

4. D-Lactaldehyde:NAD+ 1-oxidoreductase (LALDO2x), EC 1.1.1.78, 1.1.1.79
   H+ + Methylglyoxal + NADH => D-Lactaldehyde + NAD+  (cytosol)
   Genes: BFONLB_01214

5. L-Lactaldehyde:NADP+ 1-oxidoreductase (LALDO3), EC 1.1.1.283, 1.2.1.49
   H+ + Methylglyoxal + NADPH => L-Lactaldehyde + NADP+  (cytosol)
   Genes: BFONLB_02722

6. Lactoylglutathione lyase (LGTHL), EC 4.4.1.5
   Reduced glutathione + Methylglyoxal => (R)-S-Lactoylglutathione  (cytosol)
   Genes: BFONLB_02716 or BFONLB_05266 or BFONLB_06944

7. Hydroxyacylglutathione hydrolase (GLYOX), EC 3.1.2.6
   H2O + (R)-S-Lactoylglutathione => Reduced glutathione + H+ + D-Lactate  (cytosol)
   Genes: BFONLB_02434 or BFONLB_02805 or BFONLB_03513 or BFONLB_03571 or BFONLB_05085 or BFONLB_06421 or BFONLB_06944

Genes: BFONLB_01591, BFONLB_01738, BFONLB_03367, BFONLB_03908, BFONLB_02434, BFONLB_02805, BFONLB_03513, BFONLB_03571, BFONLB_05085, BFONLB_06421, BFONLB_06944, BFONLB_01214, BFONLB_02722, BFONLB_02716, BFONLB_05266, BFONLB_04332